F_prausnitzii_A2165 (cumbof/muODE): glycolysis I (from glucose 6-phosphate)
Organism: an organism or community that the file does not name
44 reactions and 12 genes.

reaction | equation | compartment | EC | gene rule | PMID
2-phospho-D-glycerate hydro-lyase (phosphoenolpyruvate-forming) | 2-Phospho-D-glycerate <=> H2O + Phosphoenolpyruvate | cytosol | 4.2.1.11 | CP022479_1_2440 | -
ATP:pyruvate 2-O-phosphotransferase | H+ + ADP + Phosphoenolpyruvate => Pyruvate + ATP | cytosol | 2.7.1.40 | CP022479_1_2534 | -
ATP:pyruvate,water phosphotransferase | H2O + Pyruvate + ATP => Phosphate + 3 H+ + AMP + Phosphoenolpyruvate | cytosol | 2.7.9.2 | - | -
GTP:pyruvate 2-O-phosphotransferase | H+ + Phosphoenolpyruvate + GDP => Pyruvate + GTP | cytosol | 2.7.1.40 | CP022479_1_2534 | -
CTP:pyruvate 2-O-phosphotransferase | H+ + Phosphoenolpyruvate + CDP => Pyruvate + CTP | cytosol | 2.7.1.40 | CP022479_1_2534 | -
CTP:D-fructose-6-phosphate 1-phosphotransferase | CTP + D-fructose-6-phosphate => H+ + CDP + D-fructose-1,6-bisphosphate | cytosol | 2.7.1.11 | CP022479_1_1138 or CP022479_1_225 | -
D-Fructose-1,6-bisphosphate 1-phosphohydrolase | H2O + D-fructose-1,6-bisphosphate => Phosphate + D-fructose-6-phosphate | cytosol | 3.1.3.11 | CP022479_1_2819 | -
ATP:D-fructose-6-phosphate 1-phosphotransferase | ATP + D-fructose-6-phosphate => H+ + ADP + D-fructose-1,6-bisphosphate | cytosol | 2.7.1.11 | CP022479_1_1138 or CP022479_1_225 | -
D-fructose-1,6-bisphosphate D-glyceraldehyde-3-phosphate-lyase (glycerone-phosphate-forming) | D-fructose-1,6-bisphosphate <=> Glycerone-phosphate + Glyceraldehyde3-phosphate | cytosol | 4.1.2.13 | CP022479_1_2121 | -
D-glyceraldehyde-3-phosphate aldose-ketose-isomerase | Glyceraldehyde3-phosphate <=> Glycerone-phosphate | cytosol | 5.3.1.1 | CP022479_1_2531 | -
Sedoheptulose 1,7-bisphosphate D-glyceraldehyde-3-phosphate-lyase | Sedoheptulose 1,7-bisphosphate <=> Glycerone-phosphate + D-Erythrose4-phosphate | cytosol | 4.1.2.13 | CP022479_1_2121 | -
D-Fructose 1-phosphate D-glyceraldehyde-3-phosphate-lyase | D-fructose-1-phosphate <=> Glycerone-phosphate + D-Glyceraldehyde | cytosol | 4.1.2.13 | CP022479_1_2121 | -
beta-D-fructose-1,6-bisphosphate D-glyceraldehyde-3-phosphate-lyase (glycerone-phosphate-forming) | 1,6-di-O-phosphonato-beta-D-fructofuranose <=> Glycerone-phosphate + Glyceraldehyde3-phosphate | cytosol | 4.1.2.13 | CP022479_1_2121 | -
D-Glyceraldehyde-3-phosphate:NAD+ oxidoreductase(phosphorylating) | Phosphate + NAD + Glyceraldehyde3-phosphate <=> H+ + NADH + 1,3-Bisphospho-D-glycerate | cytosol | 1.2.1.12 | CP022479_1_2510 | -
ATP:3-phospho-D-glycerate 1-phosphotransferase | ATP + 3-Phosphoglycerate <=> ADP + 1,3-Bisphospho-D-glycerate | cytosol | 2.7.2.3 | CP022479_1_2530 | -
3-phospho-D-glycerate 1,2-phosphomutase | H+ + 1,3-Bisphospho-D-glycerate => DPG | cytosol | 5.4.2.11 | - | -
2,3-bisphospho-D-glycerate 2-phosphohydrolase | H2O + DPG => Phosphate + 2 H+ + 3-Phosphoglycerate | cytosol | 5.4.2.11 | - | -
2-Phospho-D-glycerate 2,3-phosphomutase | 2-Phospho-D-glycerate <=> 3-Phosphoglycerate | cytosol | 5.4.2.12 | CP022479_1_2532 | -
UTP:D-fructose-6-phosphate 1-phosphotransferase | UTP + D-fructose-6-phosphate => H+ + UDP + D-fructose-1,6-bisphosphate | cytosol | 2.7.1.11 | CP022479_1_1138 or CP022479_1_225 | -
ITP:D-fructose-6-phosphate 1-phosphotransferase | ITP + D-fructose-6-phosphate => H+ + IDP + D-fructose-1,6-bisphosphate | cytosol | 2.7.1.11 | CP022479_1_1138 or CP022479_1_225 | -
ITP:pyruvate 2-O-phosphotransferase | H+ + Phosphoenolpyruvate + IDP => Pyruvate + ITP | cytosol | 2.7.1.40 | CP022479_1_2534 | -
ITP:Sedoheptulose 7-phosphate 1-phosphotransferase | ITP + Sedoheptulose7-phosphate => H+ + IDP + Sedoheptulose 1,7-bisphosphate | cytosol | 2.7.1.11 | CP022479_1_1138 or CP022479_1_225 | -
ITP:D-Tagatose 6-phosphate 1-phosphotransferase | ITP + D-Tagatose 6-phosphate => H+ + IDP + D-Tagatose 1,6-biphosphate | cytosol | 2.7.1.11 | CP022479_1_1138 or CP022479_1_225 | -
ITP:D-fructose-6-phosphate 1-phosphotransferase | ITP + 6-O-phosphonato-beta-D-fructofuranose => H+ + IDP + 1,6-di-O-phosphonato-beta-D-fructofuranose | cytosol | 2.7.1.11 | CP022479_1_1138 or CP022479_1_225 | -
beta-D-Fructose 1,6-bisphosphate 1-phosphohydrolase | H2O + 1,6-di-O-phosphonato-beta-D-fructofuranose => Phosphate + 6-O-phosphonato-beta-D-fructofuranose | cytosol | 3.1.3.11 | CP022479_1_2819 | -
CTP:D-fructose-6-phosphate 1-phosphotransferase | CTP + 6-O-phosphonato-beta-D-fructofuranose => H+ + CDP + 1,6-di-O-phosphonato-beta-D-fructofuranose | cytosol | 2.7.1.11 | CP022479_1_1138 or CP022479_1_225 | -
Fructose-bisphosphatase | H2O + 1,6-di-O-phosphonato-beta-D-fructofuranose => Phosphate + D-fructose-6-phosphate | cytosol | 3.1.3.11 | CP022479_1_2819 | -
D-glucose-6-phosphate aldose-ketose-isomerase | D-glucose-6-phosphate <=> D-fructose-6-phosphate | cytosol | 5.3.1.9 | CP022479_1_2426 or CP022479_1_963 | -
beta-D-Glucose 6-phosphate ketol-isomerase | beta-D-Glucose 6-phosphate <=> D-fructose-6-phosphate | cytosol | 5.3.1.9 | CP022479_1_2426 or CP022479_1_963 | -
UTP:D-fructose-6-phosphate 1-phosphotransferase | UTP + 6-O-phosphonato-beta-D-fructofuranose => H+ + UDP + 1,6-di-O-phosphonato-beta-D-fructofuranose | cytosol | 2.7.1.11 | CP022479_1_1138 or CP022479_1_225 | -
alpha-D-Glucose 6-phosphate ketol-isomerase | 6-O-phosphonato-alpha-D-glucopyranose <=> 6-O-phosphonato-beta-D-fructofuranose | cytosol | 5.3.1.9 | CP022479_1_2426 or CP022479_1_963 | -
ATP:D-fructose-6-phosphate 1-phosphotransferase | ATP + 6-O-phosphonato-beta-D-fructofuranose => H+ + ADP + 1,6-di-O-phosphonato-beta-D-fructofuranose | cytosol | 2.7.1.11 | CP022479_1_1138 or CP022479_1_225 | -
CTP:Sedoheptulose 7-phosphate 1-phosphotransferase | CTP + Sedoheptulose7-phosphate => H+ + CDP + Sedoheptulose 1,7-bisphosphate | cytosol | 2.7.1.11 | CP022479_1_1138 or CP022479_1_225 | -
CTP:D-Tagatose 6-phosphate 1-phosphotransferase | CTP + D-Tagatose 6-phosphate => H+ + CDP + D-Tagatose 1,6-biphosphate | cytosol | 2.7.1.11 | CP022479_1_1138 or CP022479_1_225 | -
UTP:pyruvate 2-O-phosphotransferase | H+ + UDP + Phosphoenolpyruvate => Pyruvate + UTP | cytosol | 2.7.1.40 | CP022479_1_2534 | -
UTP:Sedoheptulose 7-phosphate 1-phosphotransferase | UTP + Sedoheptulose7-phosphate => H+ + UDP + Sedoheptulose 1,7-bisphosphate | cytosol | 2.7.1.11 | CP022479_1_1138 or CP022479_1_225 | -
UTP:D-Tagatose 6-phosphate 1-phosphotransferase | UTP + D-Tagatose 6-phosphate => H+ + UDP + D-Tagatose 1,6-biphosphate | cytosol | 2.7.1.11 | CP022479_1_1138 or CP022479_1_225 | -
dATP:pyruvate 2-O-phosphotransferase | H+ + Phosphoenolpyruvate + dADP => Pyruvate + dATP | cytosol | 2.7.1.40 | CP022479_1_2534 | -
dGTP:pyruvate 2-O-phosphotransferase | H+ + Phosphoenolpyruvate + dGDP => Pyruvate + dGTP | cytosol | 2.7.1.40 | CP022479_1_2534 | -
NTP:pyruvate O2-phosphotransferase | H+ + Phosphoenolpyruvate + NDP => Pyruvate + NTP | cytosol | 2.7.1.40 | CP022479_1_2534 | -
ATP:Sedoheptulose 7-phosphate 1-phosphotransferase | ATP + Sedoheptulose7-phosphate => H+ + ADP + Sedoheptulose 1,7-bisphosphate | cytosol | 2.7.1.11 | CP022479_1_1138 or CP022479_1_225 | -
alpha-D-Glucose 6-phosphate ketol-isomerase | D-glucose-6-phosphate <=> beta-D-Glucose 6-phosphate | cytosol | 5.3.1.9 | CP022479_1_2426 or CP022479_1_963 | -
ATP:D-tagatose-6-phosphate 1-phosphotransferase | ATP + D-Tagatose 6-phosphate => H+ + ADP + D-Tagatose 1,6-biphosphate | cytosol | 2.7.1.11 | CP022479_1_1138 or CP022479_1_225 | -
3-Phospho-D-erythronate hydro-lyase | 3-Phospho-D-erythronate <=> H2O + Phosphoenol-4-deoxy-3-tetrulosonate | cytosol | 4.2.1.11 | CP022479_1_2440 | -

Genes: CP022479_1_2534, CP022479_1_2440, CP022479_1_1138, CP022479_1_225, CP022479_1_2819, CP022479_1_2426, CP022479_1_963, CP022479_1_2531, CP022479_1_2510, CP022479_1_2121, CP022479_1_2530, CP022479_1_2532